MetaCyc:Rubisco shunt in an organism or community that the file does not name
Subsystem of Model Exported from COBRA Toolbox (emilpaulitz/PCM), a genome-scale metabolic model of an organism or community that the file does not name. It holds 33 reactions and 19 genes.

- Adenosine 5-diphosphate + Phosphoenolpyruvate + H+, proton + 0.00453314 prot_G00067 + 0.00471191 prot_G00668 -> Adenosine 5-triphosphate + Pyruvate in the chloroplast. Pyr kinase (EC 2.7.1.40), encoded by ATTanz_1_1G38840 and ATTanz_1_3G32170. Rhea 18157, 18158; KEGG R00200; MetaNetX MNXR103371.
- Adenosine 5-triphosphate + Ribulose 5-phosphate + 0.0168559 prot_G00238 -> Adenosine 5-diphosphate + H+, proton + Ribulose 1,5-bisphosphate in the chloroplast. Ru5P kinase (EC 2.7.1.19), encoded by ATTanz_1_1G38450. Rhea 19365, 19366; KEGG R01523; MetaNetX MNXR191166.
- Adenosine 5-diphosphate + Phosphoenolpyruvate + H+, proton + 0.00471191 prot_G00668 + 0.00459929 prot_G01376 -> Adenosine 5-triphosphate + Pyruvate in the chloroplast. Pyr kinase (EC 2.7.1.40), encoded by ATTanz_1_3G32170 and ATTanz_1_5G52670. Rhea 18157, 18158; KEGG R00200; MetaNetX MNXR103371.
- 2 H+, proton + Xylulose 5-phosphate + Erythrose 4-phosphate + 0.173198 prot_G00632 -> D-Fructose 6-phosphate + Glyceraldehyde 3-phosphate in the chloroplast. D-Fructose 6-phosphate:D-glyceraldehyde-3-phosphate glycolaldehyde transferase (reversible) (EC 2.2.1.1), encoded by ATTanz_1_2G44510. Rhea 27626, 27627; KEGG R01067; MetaNetX MNXR106812.
- D-Fructose 6-phosphate + Glyceraldehyde 3-phosphate + 0.173198 prot_G00632 -> 2 H+, proton + Xylulose 5-phosphate + Erythrose 4-phosphate in the chloroplast. D-Fructose 6-phosphate:D-glyceraldehyde-3-phosphate glycolaldehyde transferase (EC 2.2.1.1), encoded by ATTanz_1_2G44510. Rhea 27626, 27627; KEGG R01067; MetaNetX MNXR106812.
- 2 H+, proton + Xylulose 5-phosphate + Erythrose 4-phosphate + 0.173354 prot_G00903 -> D-Fructose 6-phosphate + Glyceraldehyde 3-phosphate in the chloroplast. D-Fructose 6-phosphate:D-glyceraldehyde-3-phosphate glycolaldehyde transferase (reversible) (EC 2.2.1.1), encoded by ATTanz_1_3G56040. Rhea 27626, 27627; KEGG R01067; MetaNetX MNXR106812.
- D-Fructose 6-phosphate + Glyceraldehyde 3-phosphate + 0.173354 prot_G00903 -> 2 H+, proton + Xylulose 5-phosphate + Erythrose 4-phosphate in the chloroplast. D-Fructose 6-phosphate:D-glyceraldehyde-3-phosphate glycolaldehyde transferase (EC 2.2.1.1), encoded by ATTanz_1_3G56040. Rhea 27626, 27627; KEGG R01067; MetaNetX MNXR106812.
- 2 H+, proton + Glyceraldehyde 3-phosphate + Sedoheptulose 7-phosphate + 0.849979 prot_G01292 -> D-Fructose 6-phosphate + Erythrose 4-phosphate in the chloroplast. sedoheptulose-7-phosphate:D-glyceraldehyde-3-phosphate glyceronetransferase (EC 2.2.1.2), encoded by ATTanz_1_5G21170. Rhea 17053, 17054; KEGG R08575; MetaNetX MNXR112107.
- D-Fructose 6-phosphate + Erythrose 4-phosphate + 0.495503 prot_G01292 -> 2 H+, proton + Glyceraldehyde 3-phosphate + Sedoheptulose 7-phosphate in the chloroplast. sedoheptulose-7-phosphate:D-glyceraldehyde-3-phosphate glyceronetransferase (reversible) (EC 2.2.1.2), encoded by ATTanz_1_5G21170. Rhea 17053, 17054; KEGG R08575; MetaNetX MNXR112107.
- Xylulose 5-phosphate + 0.000975235 prot_G01353 -> Ribulose 5-phosphate in the chloroplast. D-Ribulose-5-phosphate 3-epimerase (reversible) (EC 5.1.3.1), encoded by ATTanz_1_5G60940. Rhea 13677, 13678; KEGG R01529; MetaNetX MNXR104083.
- Ribulose 5-phosphate + 0.000975235 prot_G01353 -> Xylulose 5-phosphate in the chloroplast. D-Ribulose-5-phosphate 3-epimerase (EC 5.1.3.1), encoded by ATTanz_1_5G60940. Rhea 13677, 13678; KEGG R01529; MetaNetX MNXR104083.
- H2O, water + Ribulose 1,5-bisphosphate + CO2, carbon dioxide + 1.14905 prot_G00174 + 3.04472 prot_G01602 -> 2 H+, proton + 2 3-Phosphoglycerate + rubisco carboxylation/oxygenation constraint in the chloroplast. RuBisCO (EC 4.1.1.39), encoded by ATTanz_1_CG10680 and ATTanz_1_1G59290. Rhea 23124, 23125; KEGG R00024; MetaNetX MNXR191185.
- 3-Phosphoglycerate + 0.0163868 prot_G00140 -> 2-Phosphoglycerate in the chloroplast. D-phosphoglycerate 2,3-phosphomutase (reversible) (EC 5.4.2.11, 5.4.2.12), encoded by ATTanz_1_1G30420. Rhea 15901, 15902; KEGG R01518; MetaNetX MNXR102547.
- 2-Phosphoglycerate + 0.0517645 prot_G00001 -> H2O, water + Phosphoenolpyruvate in the chloroplast. 2-phospho-D-glycerate hydro-lyase (phosphoenolpyruvate-forming) (EC 4.2.1.11), encoded by ATTanz_1_1G65910. Rhea 10164, 10165; KEGG R00658; MetaNetX MNXR97932.
- H2O, water + Phosphoenolpyruvate + 0.349452 prot_G00001 -> 2-Phosphoglycerate in the chloroplast. 2-phospho-D-glycerate hydro-lyase (phosphoenolpyruvate-forming) (reversible) (EC 4.2.1.11), encoded by ATTanz_1_1G65910. Rhea 10164, 10165; KEGG R00658; MetaNetX MNXR97932.
- 2-Phosphoglycerate + 0.00271406 prot_G00140 -> 3-Phosphoglycerate in the chloroplast. D-phosphoglycerate 2,3-phosphomutase (EC 5.4.2.11, 5.4.2.12), encoded by ATTanz_1_1G30420. Rhea 15901, 15902; KEGG R01518; MetaNetX MNXR102547.
- 3-Phosphoglycerate + 0.016358 prot_G00324 -> 2-Phosphoglycerate in the chloroplast. D-phosphoglycerate 2,3-phosphomutase (reversible) (EC 5.4.2.11, 5.4.2.12), encoded by ATTanz_1_1G69650. Rhea 15901, 15902; KEGG R01518; MetaNetX MNXR102547.
- 2-Phosphoglycerate + 0.00270929 prot_G00324 -> 3-Phosphoglycerate in the chloroplast. D-phosphoglycerate 2,3-phosphomutase (EC 5.4.2.11, 5.4.2.12), encoded by ATTanz_1_1G69650. Rhea 15901, 15902; KEGG R01518; MetaNetX MNXR102547.
- H2O, water + Ribulose 1,5-bisphosphate + CO2, carbon dioxide + 1.15257 prot_G01336 + 3.04472 prot_G01655 -> 2 H+, proton + 2 3-Phosphoglycerate + rubisco carboxylation/oxygenation constraint in the chloroplast. RuBisCO (EC 4.1.1.39), encoded by ATTanz_1_CG10790 and ATTanz_1_5G38840. Rhea 23124, 23125; KEGG R00024; MetaNetX MNXR191185.
- H2O, water + Ribulose 1,5-bisphosphate + CO2, carbon dioxide + 1.15244 prot_G01453 + 3.04472 prot_G01712 -> 2 H+, proton + 2 3-Phosphoglycerate + rubisco carboxylation/oxygenation constraint in the chloroplast. RuBisCO (EC 4.1.1.39), encoded by ATTanz_1_CG10880 and ATTanz_1_5G38820. Rhea 23124, 23125; KEGG R00024; MetaNetX MNXR191185.
- H2O, water + Ribulose 1,5-bisphosphate + CO2, carbon dioxide + 1.15244 prot_G01397 + 3.04472 prot_G01712 -> 2 H+, proton + 2 3-Phosphoglycerate + rubisco carboxylation/oxygenation constraint in the chloroplast. RuBisCO (EC 4.1.1.39), encoded by ATTanz_1_CG10880 and ATTanz_1_5G38830. Rhea 23124, 23125; KEGG R00024; MetaNetX MNXR191185.
- H2O, water + Ribulose 1,5-bisphosphate + CO2, carbon dioxide + 1.15257 prot_G01336 + 3.04472 prot_G01712 -> 2 H+, proton + 2 3-Phosphoglycerate + rubisco carboxylation/oxygenation constraint in the chloroplast. RuBisCO (EC 4.1.1.39), encoded by ATTanz_1_CG10880 and ATTanz_1_5G38840. Rhea 23124, 23125; KEGG R00024; MetaNetX MNXR191185.
- H2O, water + Ribulose 1,5-bisphosphate + CO2, carbon dioxide + 1.15244 prot_G01453 + 3.04472 prot_G01596 -> 2 H+, proton + 2 3-Phosphoglycerate + rubisco carboxylation/oxygenation constraint in the chloroplast. RuBisCO (EC 4.1.1.39), encoded by ATTanz_1_CG10980 and ATTanz_1_5G38820. Rhea 23124, 23125; KEGG R00024; MetaNetX MNXR191185.
- H2O, water + Ribulose 1,5-bisphosphate + CO2, carbon dioxide + 1.15244 prot_G01397 + 3.04472 prot_G01596 -> 2 H+, proton + 2 3-Phosphoglycerate + rubisco carboxylation/oxygenation constraint in the chloroplast. RuBisCO (EC 4.1.1.39), encoded by ATTanz_1_CG10980 and ATTanz_1_5G38830. Rhea 23124, 23125; KEGG R00024; MetaNetX MNXR191185.
- H2O, water + Ribulose 1,5-bisphosphate + CO2, carbon dioxide + 1.15257 prot_G01336 + 3.04472 prot_G01596 -> 2 H+, proton + 2 3-Phosphoglycerate + rubisco carboxylation/oxygenation constraint in the chloroplast. RuBisCO (EC 4.1.1.39), encoded by ATTanz_1_CG10980 and ATTanz_1_5G38840. Rhea 23124, 23125; KEGG R00024; MetaNetX MNXR191185.
- H2O, water + Ribulose 1,5-bisphosphate + CO2, carbon dioxide + 1.14905 prot_G00174 + 3.04472 prot_G01655 -> 2 H+, proton + 2 3-Phosphoglycerate + rubisco carboxylation/oxygenation constraint in the chloroplast. RuBisCO (EC 4.1.1.39), encoded by ATTanz_1_CG10790 and ATTanz_1_1G59290. Rhea 23124, 23125; KEGG R00024; MetaNetX MNXR191185.
- H2O, water + Ribulose 1,5-bisphosphate + CO2, carbon dioxide + 1.14905 prot_G00174 + 3.04472 prot_G01712 -> 2 H+, proton + 2 3-Phosphoglycerate + rubisco carboxylation/oxygenation constraint in the chloroplast. RuBisCO (EC 4.1.1.39), encoded by ATTanz_1_CG10880 and ATTanz_1_1G59290. Rhea 23124, 23125; KEGG R00024; MetaNetX MNXR191185.
- H2O, water + Ribulose 1,5-bisphosphate + CO2, carbon dioxide + 1.14905 prot_G00174 + 3.04472 prot_G01596 -> 2 H+, proton + 2 3-Phosphoglycerate + rubisco carboxylation/oxygenation constraint in the chloroplast. RuBisCO (EC 4.1.1.39), encoded by ATTanz_1_CG10980 and ATTanz_1_1G59290. Rhea 23124, 23125; KEGG R00024; MetaNetX MNXR191185.
- H2O, water + Ribulose 1,5-bisphosphate + CO2, carbon dioxide + 1.15244 prot_G01453 + 3.04472 prot_G01602 -> 2 H+, proton + 2 3-Phosphoglycerate + rubisco carboxylation/oxygenation constraint in the chloroplast. RuBisCO (EC 4.1.1.39), encoded by ATTanz_1_CG10680 and ATTanz_1_5G38820. Rhea 23124, 23125; KEGG R00024; MetaNetX MNXR191185.
- H2O, water + Ribulose 1,5-bisphosphate + CO2, carbon dioxide + 1.15244 prot_G01397 + 3.04472 prot_G01602 -> 2 H+, proton + 2 3-Phosphoglycerate + rubisco carboxylation/oxygenation constraint in the chloroplast. RuBisCO (EC 4.1.1.39), encoded by ATTanz_1_CG10680 and ATTanz_1_5G38830. Rhea 23124, 23125; KEGG R00024; MetaNetX MNXR191185.
- H2O, water + Ribulose 1,5-bisphosphate + CO2, carbon dioxide + 1.15257 prot_G01336 + 3.04472 prot_G01602 -> 2 H+, proton + 2 3-Phosphoglycerate + rubisco carboxylation/oxygenation constraint in the chloroplast. RuBisCO (EC 4.1.1.39), encoded by ATTanz_1_CG10680 and ATTanz_1_5G38840. Rhea 23124, 23125; KEGG R00024; MetaNetX MNXR191185.
- H2O, water + Ribulose 1,5-bisphosphate + CO2, carbon dioxide + 1.15244 prot_G01453 + 3.04472 prot_G01655 -> 2 H+, proton + 2 3-Phosphoglycerate + rubisco carboxylation/oxygenation constraint in the chloroplast. RuBisCO (EC 4.1.1.39), encoded by ATTanz_1_CG10790 and ATTanz_1_5G38820. Rhea 23124, 23125; KEGG R00024; MetaNetX MNXR191185.
- H2O, water + Ribulose 1,5-bisphosphate + CO2, carbon dioxide + 1.15244 prot_G01397 + 3.04472 prot_G01655 -> 2 H+, proton + 2 3-Phosphoglycerate + rubisco carboxylation/oxygenation constraint in the chloroplast. RuBisCO (EC 4.1.1.39), encoded by ATTanz_1_CG10790 and ATTanz_1_5G38830. Rhea 23124, 23125; KEGG R00024; MetaNetX MNXR191185.